# Cardiolipin Biosynthesis CL(18:0/20:2(11Z,14Z)/22:5(7Z,10Z,13Z,16Z,19Z)/20:3(11Z,14Z,17Z)) (SMP0651064)

Organism: Rattus norvegicus
Category: Metabolite Pathway / Metabolic

## Description
Cardiolipin (CL) is an important component of the inner mitochondrial membrane where it constitutes about 20% of the total lipid composition. It is essential for the optimal function of numerous enzymes that are involved in mitochondrial energy metabolism (Wikipedia). Cardiolipin biosynthesis occurs mainly in the mitochondria, but there also exists an alternative synthesis route for CDP-diacylglycerol that takes place in the endoplasmic reticulum. This second route may supplement this pathway. All membrane-localized enzymes are coloured dark green in the image. First, dihydroxyacetone phosphate (or glycerone phosphate) from glycolysis is used by the cytosolic enzyme glycerol-3-phosphate dehydrogenase [NAD(+)] to synthesize sn-glycerol 3-phosphate. Second, the mitochondrial outer membrane enzyme glycerol-3-phosphate acyltransferase esterifies an acyl-group to the sn-1 position of sn-glycerol 3-phosphate to form 1-acyl-sn-glycerol 3-phosphate (lysophosphatidic acid or LPA). Third, the enzyme 1-acyl-sn-glycerol-3-phosphate acyltransferase converts LPA into phosphatidic acid (PA or 1,2-diacyl-sn-glycerol 3-phosphate) by esterifying an acyl-group to the sn-2 position of the glycerol backbone. PA is then transferred to the inner mitochondrial membrane to continue cardiolipin synthesis. Fourth, magnesium-dependent phosphatidate cytidylyltransferase catalyzes the conversion of PA into CDP-diacylglycerol. Fifth, CDP-diacylglycerol--glycerol-3-phosphate 3-phosphatidyltransferase synthesizes phosphatidylglycerophosphate (PGP). Sixth, phosphatidylglycerophosphatase and protein-tyrosine phosphatase dephosphorylates PGP to form phosphatidylglycerol (PG). Last, cardiolipin synthase catalyzes the synthesis of cardiolipin by transferring a phosphatidyl group from a second CDP-diacylglycerol to PG. It requires a divalent metal cation cofactor.

## References
PMID 15057822, PMID 22673903, PMID 15489334, PMID 15632090